Carnobacterium_maltaromaticum_A35_bc79_testmultiplegenomes (TheMEMOLab/SalmonMicrobialGenomeAtlas_SMGA): genome-scale metabolic model of Carnobacterium maltaromaticum
File Carnobacterium_maltaromaticum_A35_bc79_testmultiplegenomes.mat in the GitHub repository TheMEMOLab/SalmonMicrobialGenomeAtlas_SMGA.

The model has 1100 reactions, 1016 metabolites and 1145 genes. Metabolites by compartment: cytosol 909, extracellular space 107.
The model file names no subsystems; reactions are grouped by the subsystem or pathway that their identifiers have in BiGG, VMH, KEGG or MetaCyc, so a group may be only a fragment of its pathway.

Subsystems (reactions, genes):
- Reactions with no subsystem: 267, 305
- Transport: 121, 253
- Exchange/demand reaction: 104, 0
- Purine metabolism: 75, 80
- Pyrimidine metabolism: 63, 60
- Fatty acid biosynthesis: 37, 16
- Phenylalanine, tyrosine and tryptophan biosynthesis: 21, 27
- Glycine, serine and threonine metabolism: 19, 43
- Porphyrin and chlorophyll metabolism: 18, 8
- Lipopolysaccharide biosynthesis: 16, 2
- Glycolysis / Gluconeogenesis: 15, 63
- Cysteine and methionine metabolism: 15, 21
- Arginine and proline metabolism: 15, 36
- Alanine, aspartate and glutamate metabolism: 14, 28
- Ubiquinone and other terpenoid-quinone biosynthesis: 14, 14
- Lysine biosynthesis: 13, 15
- Pentose phosphate pathway: 13, 22
- Nicotinate and nicotinamide metabolism: 12, 17
- Terpenoid backbone biosynthesis: 12, 24
- Amino sugar and nucleotide sugar metabolism: 11, 21
- Pantothenate and CoA biosynthesis: 10, 9
- Valine, leucine and isoleucine biosynthesis: 10, 12
- One carbon pool by folate: 9, 12
- Vitamin B6 metabolism: 7, 10
- Citrate cycle (TCA cycle): 7, 13
- Galactose metabolism: 7, 29
- Streptomycin biosynthesis: 7, 15
- Starch and sucrose metabolism: 7, 12
- Methane metabolism: 7, 9
- Glycerophospholipid metabolism: 7, 16
- Peptidoglycan biosynthesis: 7, 5
- Exchange and demand reactions: 6, 0
- Pentose and glucuronate interconversions: 6, 10
- Propanoate metabolism: 6, 15
- Fatty acid elongation: 6, 1
- Inositol phosphate metabolism: 6, 9
- biotin biosynthesis I: 6, 4
- Glutathione metabolism: 5, 9
- Pyruvate metabolism: 5, 8
- Folate biosynthesis: 5, 6
- Glyoxylate and dicarboxylate metabolism: 4, 4
- Valine, leucine and isoleucine degradation: 4, 2
- Butanoate metabolism: 4, 5
- Fructose and mannose metabolism: 4, 12
- Nitrogen metabolism: 3, 3
- D-Glutamine and D-glutamate metabolism: 3, 5
- D-Alanine metabolism: 3, 5
- Glycerolipid metabolism: 3, 12
- Riboflavin metabolism: 2, 1
- Phenylalanine metabolism: 2, 12
- Taurine and hypotaurine metabolism: 2, 4
- Carbon fixation in photosynthetic organisms: 2, 5
- Biotin metabolism: 2, 1
- Lysine degradation: 2, 2
- Benzoate degradation: 2, 4
- long-chain fatty acid activation: 2, 1
- Lipoic acid metabolism: 2, 4
- superpathway of chorismate metabolism: 2, 6
- glycerol-3-phosphate to cytochrome bo oxidase electron transfer: 2, 1
- Lipid A-core biosynthesis (E. coli K-12): 2, 0
- (aminomethyl)phosphonate degradation: 1, 3
- iron reduction and absorption: 1, 0
- pyruvate fermentation to acetate and lactate I: 1, 8
- pyruvate fermentation to ethanol II: 1, 1
- Fatty Acid Degradation: 1, 1
- superoxide radicals degradation: 1, 1
- Thiamine metabolism: 1, 2
- pentose phosphate pathway (oxidative branch) I: 1, 1
- Carbon fixation pathways in prokaryotes: 1, 2
- glycerol degradation V: 1, 8
- Histidine metabolism: 1, 1
- Tyrosine metabolism: 1, 1
- sedoheptulose bisphosphate bypass: 1, 1
- Synthesis and degradation of ketone bodies: 1, 2
- L-lysine biosynthesis I: 1, 1
- Tryptophan metabolism: 1, 0
- rubber biosynthesis: 1, 2
- poly(ribitol phosphate) wall teichoic acid biosynthesis I (B. subtilis): 1, 1
- Butirosin and neomycin biosynthesis: 1, 1
- formaldehyde oxidation II (glutathione-dependent): 1, 1
- Sulfur metabolism: 1, 2
- ophiobolin F biosynthesis: 1, 2
- 1,3-propanediol biosynthesis (engineered): 1, 1
- glycerol degradation I: 1, 3
- S-adenosyl-L-methionine cycle I: 1, 1
- Ascorbate and aldarate metabolism: 1, 1
- 9-decynoate biosynthesis: 1, 2
- enterobacterial common antigen biosynthesis: 1, 1
- L-ascorbate degradation I (bacterial, anaerobic): 1, 5
- ATP biosynthesis: 1, 9
- superpathway of methylglyoxal degradation: 1, 2
- aerobic respiration I (cytochrome c): 1, 8
- acetoin degradation: 1, 3
- heterolactic fermentation: 1, 3
- L-lysine degradation VII: 1, 0
- UDP-N-acetyl-beta-L-fucosamine biosynthesis: 1, 1
- methanogenesis from H2 and CO2: 1, 2

Biomass reaction GramNegativeBiomass auto biomass: 40.1102 ATP + 35.5403 H2O + 0.00280616 Thiamine diphosphate + 0.00280616 Nicotinamide adenine dinucleotide + 0.00280616 Fe2+ + 0.00280616 Iron (Fe3+) + 0.00280616 Nicotinamide adenine dinucleotide phosphate + 0.00280616 Reduced glutathione + 0.00280616 Coenzyme A + 0.0908319 UTP + 0.00280616 FMN + 0.00280616 Flavin adenine dinucleotide oxidized + 0.00280616 Pyridoxal 5'-phosphate + 0.127801 L-Methionine + 0.00280616 S-Adenosyl-L-methionine + 0.179456 L-Serine + 0.219088 L-Glutamate + 0.219088 L-Glutamine + 0.00280616 Protoheme + 0.135407 GTP + 0.200831 L-Aspartate + 0.427934 L-Alanine + 0.50987 Glycine + 0.00280616 UDP-N-acetyl-D-glucosamine + 0.285438 L-Lysine + 0.200831 L-Asparagine + 0.0841036 CTP + 0.00280616 Riboflavin + 0.246697 L-Arginine + 0.0472019 L-Tryptophan + 0.154519 L-Phenylalanine + 0.120677 L-Tyrosine + 0.0761465 L-Cysteine + 0.00280616 5,6,7,8-Tetrahydrofolate + 0.00280616 10-Formyltetrahydrofolate + 0.211073 L-Threonine + 0.00280616 Biotin + 0.375389 L-Leucine + 0.0210225 DATP + 0.0792636 L-Histidine + 0.352233 L-Valine + 0.00280616 5-Methyltetrahydrofolate + 0.184355 L-Proline + 0.00280616 Adenosylcobalamin + 0.011024 DGTP + 0.0210225 DTTP + 0.241799 L-Isoleucine + 0.011024 DCTP + 0.00280616 Siroheme + 0.0250106 Undecaprenyl diphosphate + 0.00280616 Manganese + 0.00280616 Zinc + 0.00280616 Putrescine + 0.00280616 Spermidine + 0.00280616 Potassium + 0.00280616 ACP + 0.00280616 Calcium + 0.00280616 Copper + 0.00280616 Magnesium + 0.00280616 Sulfate + 0.00280616 Chloride + 0.00280616 Co2+ + 0.00280616 Ubiquinone-8 + 0.00280616 Menaquinone 8 + 0.00280616 2-Demethylmenaquinone 8 + 0.0250106 Core oligosaccharide lipid A + 0.0311453 Phosphatidylglycerol (dioctadecanoyl, n-C18:0) + 0.0311453 Phosphatidylethanolamine (dioctadecanoyl, n-C18:0) + 0.0250106 PGP + 0.0311453 Cardiolipin (tetraoctadecanoyl, n-C18:0) + proteinsynth + dnarep + rnatrans => 40 ADP + 39.9972 Phosphate + 40 H+ + Biomass: total + 0.484611 Diphosphate + 0.00280616 5,6-Dimethylbenzimidazole + 0.00280616 Cobinamide + 0.00280616 Apoprotein + 0.0250106 PGPm1